thiamine diphosphate biosynthesis IV (eukaryotes) in an organism or community that the file does not name
Subsystem of C_beijerinckii_13821 (DriesClose/Validation-PaRMMoSaHN), a genome-scale metabolic model of an organism or community that the file does not name. It holds 4 reactions and 1 gene.

- ATP + Thiamin → H+ + TPP + AMP in the cytosol. ATP:thiamine diphosphotransferase (EC 2.7.6.2), no gene assigned. KEGG R00619; MetaNetX MNXR104886.
- TPP + ATP → ADP + Thiamin triphosphate in the cytosol. ATP:thiamine-diphosphate phosphotransferase (EC 2.7.6.2), no gene assigned. KEGG R00616; MetaNetX MNXR104888.
- 4-Methyl-5--2-phosphoethyl-thiazole + 4-Amino-2-methyl-5-diphosphomethylpyrimidine → PPi + Thiamine phosphate in the cytosol. 2-methyl-4-amino-5-hydroxymethylpyrimidine-diphosphate:4-methyl-5-(2-phosphoethyl)-thiazole 2-methyl-4-aminopyridine-5-methenyltransferase (EC 2.5.1.3), encoded by EGBHEG_08895. KEGG R03223; MetaNetX MNXR104908.
- H+ + 4-Amino-2-methyl-5-diphosphomethylpyrimidine + 2-(2-Carboxy-4-methylthiazol-5-yl)ethyl phosphate → PPi + CO2 + Thiamine phosphate in the cytosol. thiamine-phosphate diphosphorylase (EC 2.5.1.3), encoded by EGBHEG_08895.